One subsystem of Path2Models BMID000000142318, a genome-scale metabolic model of Staphylococcus lugdunensis (strain N920143): 42 reactions and 16 genes.
The model assigns no subsystems; reactions are grouped by the KEGG pathway of their KEGG reaction, so a group may be only a fragment of its pathway. Arrows are two-way because the pipeline did not curate directions.

reaction | equation | compartment | EC | gene rule | PMID
R07765 | H(+) + NADH(2-) + (2E)-Octadecenoyl-[acp] <-> Octadecanoyl-[acyl-carrier protein] + NAD(+) | intracellular | 1.3.1.93 | SLUG_18520 | -
Hexadecanoyl-[acyl-carrier protein]:malonyl-CoA C-acyltransferase(decarboxylating, oxoacyl- and enoyl-reducing) | H(+) + NADH(2-) + trans-Hexadec-2-enoyl-[acp] <-> NAD(+) + palmitoyl-[acyl-carrier protein] | intracellular | 1.3.1.9, 2.3.1.86 | SLUG_18520 | -
R07762 | CO(2) + 3-Oxostearoyl-[acp] + holo-[acyl-carrier protein] <-> carboxyacetyl-[acyl-carrier protein] + palmitoyl-[acyl-carrier protein] | intracellular | 2.3.1.179, 2.3.1.199, 2.3.1.41 | SLUG_18750 | -
Hexadecanoyl-[acyl-carrier protein:malonyl-CoA C-acyltransferase(decarboxylating, oxoacyl- and enoyl-reducing and thioester-hydrolysing) | H(+) + trans-Hexadec-2-enoyl-[acp] + NADPH <-> NADP(+) + palmitoyl-[acyl-carrier protein] | intracellular | 1.3.1.10, 2.3.1.85 | SLUG_18520 | -
R07763 | H(+) + 3-Oxostearoyl-[acp] + NADPH <-> 3-Hydroxyoctadecanoyl-[acp] + NADP(+) | intracellular | 1.1.1.100 | SLUG_02150 or SLUG_02180 or SLUG_03460 or SLUG_16160 or SLUG_16720 | -
R07764 | H2O + (2E)-Octadecenoyl-[acp] <-> 3-Hydroxyoctadecanoyl-[acp] | intracellular | 4.2.1.134 | SLUG_09670 | -
(3R)-3-Hydroxypalmitoyl-[acyl-carrier-protein]:NADP+ oxidoreductase | H(+) + 3-oxopalmitoyl-[acyl-carrier protein] + NADPH <-> (3R)-3-Hydroxypalmitoyl-[acyl-carrier protein] + NADP(+) | intracellular | 1.1.1.100, 2.3.1.85, 2.3.1.86 | SLUG_02150 or SLUG_02180 or SLUG_03460 or SLUG_16160 or SLUG_16720 | -
(3R)-3-Hydroxypalmitoyl-[acyl-carrier-protein] hydro-lyase | H2O + trans-Hexadec-2-enoyl-[acp] <-> (3R)-3-Hydroxypalmitoyl-[acyl-carrier protein] | intracellular | 2.3.1.85, 2.3.1.86, 4.2.1.59, 4.2.1.61 | SLUG_09670 | -
(3R)-3-Hydroxytetradecanoyl-[acyl-carrier-protein]:NADP+ oxidoreductase | H(+) + 3-Oxotetradecanoyl-[acp] + NADPH <-> (3R)-3-Hydroxytetradecanoyl-[acyl-carrier protein] + NADP(+) | intracellular | 1.1.1.100, 2.3.1.85, 2.3.1.86 | SLUG_02150 or SLUG_02180 or SLUG_03460 or SLUG_16160 or SLUG_16720 | -
(3R)-3-Hydroxypalmitoyl-[acyl-carrier-protein] hydro-lyase | H2O + trans-Tetradec-2-enoyl-[acp] <-> (3R)-3-Hydroxytetradecanoyl-[acyl-carrier protein] | intracellular | 2.3.1.85, 2.3.1.86, 4.2.1.59, 4.2.1.61 | SLUG_09670 | -
(3R)-3-Hydroxydodecanoyl-[acyl-carrier-protein]:NADP+ oxidoreductase | H(+) + 3-Oxododecanoyl-[acp] + NADPH <-> (R)-3-Hydroxydodecanoyl-[acp] + NADP(+) | intracellular | 1.1.1.100, 2.3.1.85, 2.3.1.86 | SLUG_02150 or SLUG_02180 or SLUG_03460 or SLUG_16160 or SLUG_16720 | -
(3R)-3-Hydroxybutanoyl-[acyl-carrier-protein] hydro-lyase | H2O + trans-Dodec-2-enoyl-[acp] <-> (R)-3-Hydroxydodecanoyl-[acp] | intracellular | 2.3.1.85, 2.3.1.86, 4.2.1.58, 4.2.1.59, 4.2.1.60, 4.2.1.61 | SLUG_09670 | -
(3R)-3-Hydroxydecanoyl-[acyl-carrier-protein]:NADP+ oxidoreductase | H(+) + 3-Oxodecanoyl-[acp] + NADPH <-> (3R)-3-Hydroxydecanoyl-[acyl-carrier protein] + NADP(+) | intracellular | 1.1.1.100, 2.3.1.85, 2.3.1.86 | SLUG_02150 or SLUG_02180 or SLUG_03460 or SLUG_16160 or SLUG_16720 | -
(3R)-3-Hydroxybutanoyl-[acyl-carrier-protein] hydro-lyase | H2O + trans-Dec-2-enoyl-[acp] <-> (3R)-3-Hydroxydecanoyl-[acyl-carrier protein] | intracellular | 2.3.1.85, 2.3.1.86, 4.2.1.58, 4.2.1.59, 4.2.1.60, 4.2.1.61 | SLUG_09670 | -
(3R)-3-Hydroxyoctanoyl-[acyl-carrier-protein]:NADP+ oxidoreductase | H(+) + 3-Oxooctanoyl-[acp] + NADPH <-> (3R)-3-Hydroxyoctanoyl-[acyl-carrier protein] + NADP(+) | intracellular | 1.1.1.100, 2.3.1.85, 2.3.1.86 | SLUG_02150 or SLUG_02180 or SLUG_03460 or SLUG_16160 or SLUG_16720 | -
(3R)-3-Hydroxybutanoyl-[acyl-carrier-protein] hydro-lyase | H2O + trans-Oct-2-enoyl-[acp] <-> (3R)-3-Hydroxyoctanoyl-[acyl-carrier protein] | intracellular | 2.3.1.85, 2.3.1.86, 4.2.1.58, 4.2.1.59, 4.2.1.61 | SLUG_09670 | -
(3R)-3-Hydroxyhexanoyl-[acyl-carrier-protein]:NADP+ oxidoreductase | H(+) + 3-Oxohexanoyl-[acp] + NADPH <-> (R)-3-Hydroxyhexanoyl-[acp] + NADP(+) | intracellular | 1.1.1.100, 2.3.1.85, 2.3.1.86 | SLUG_02150 or SLUG_02180 or SLUG_03460 or SLUG_16160 or SLUG_16720 | -
(3R)-3-Hydroxybutanoyl-[acyl-carrier-protein] hydro-lyase | H2O + trans-Hex-2-enoyl-[acp] <-> (R)-3-Hydroxyhexanoyl-[acp] | intracellular | 2.3.1.85, 2.3.1.86, 4.2.1.58, 4.2.1.59 | SLUG_09670 | -
(3R)-3-Hydroxybutanoyl-[acyl-carrier protein]:NADP+ oxidoreductase | H(+) + acetoacetyl-[acyl-carrier protein] + NADPH <-> NADP(+) + (3R)-3-Hydroxybutanoyl-[acyl-carrier protein] | intracellular | 1.1.1.100, 2.3.1.85, 2.3.1.86 | SLUG_02150 or SLUG_02180 or SLUG_03460 or SLUG_16160 or SLUG_16720 | -
(3R)-3-Hydroxybutanoyl-[acyl-carrier-protein] hydro-lyase | H2O + But-2-enoyl-[acyl-carrier protein] <-> (3R)-3-Hydroxybutanoyl-[acyl-carrier protein] | intracellular | 4.2.1.58, 4.2.1.59 | SLUG_09670 | -
Tetradecanoyl-[acyl-carrier protein]:malonyl-CoA C-acyltransferase(decarboxylating, oxoacyl- and enoyl-reducing and thioester-hydrolysing) | H(+) + trans-Tetradec-2-enoyl-[acp] + NADPH <-> NADP(+) + myristoyl-[acyl-carrier protein] | intracellular | 1.3.1.10, 2.3.1.85 | SLUG_18520 | -
Tetradecanoyl-[acyl-carrier protein]:malonyl-[acyl-carrier-protein] C-acyltransferase (decarboxylating) | CO(2) + 3-oxopalmitoyl-[acyl-carrier protein] + holo-[acyl-carrier protein] <-> carboxyacetyl-[acyl-carrier protein] + myristoyl-[acyl-carrier protein] | intracellular | 2.3.1.179, 2.3.1.180, 2.3.1.41, 2.3.1.85, 2.3.1.86 | SLUG_18750 | -
Acyl-[acyl-carrier-protein]:malonyl-[acyl-carrier-protein] C-acyltransferase (decarboxylating) | acetyl-[acyl-carrier protein] + carboxyacetyl-[acyl-carrier protein] <-> acetoacetyl-[acyl-carrier protein] + CO(2) + holo-[acyl-carrier protein] | intracellular | 2.3.1.179, 2.3.1.180, 2.3.1.41, 2.3.1.85, 2.3.1.86 | SLUG_18760 or SLUG_18750 | -
acetyl-CoA:[acyl-carrier-protein] S-acetyltransferase | CoA + acetyl-[acyl-carrier protein] <-> acetyl-CoA(4-) + holo-[acyl-carrier protein] | intracellular | 2.3.1.179, 2.3.1.180, 2.3.1.38, 2.3.1.41, 2.3.1.85, 2.3.1.86 | SLUG_18760 | -
dodecanoyl-[acyl-carrier-protein]:malonyl-[acyl-carrier-protein] C-acyltransferase (decarboxylating) | CO(2) + 3-Oxotetradecanoyl-[acp] + holo-[acyl-carrier protein] <-> carboxyacetyl-[acyl-carrier protein] + a dodecanoyl-[acp] | intracellular | 2.3.1.179, 2.3.1.180, 2.3.1.41, 2.3.1.85, 2.3.1.86 | SLUG_18750 | -
Dodecanoyl-[acyl-carrier protein]:malonyl-CoA C-acyltransferase(decarboxylating, oxoacyl- and enoyl-reducing) | H(+) + NADH(2-) + trans-Dodec-2-enoyl-[acp] <-> a dodecanoyl-[acp] + NAD(+) | intracellular | 1.3.1.9, 2.3.1.86 | SLUG_18520 | -
Dodecanoyl-[acyl-carrier protein]: malonyl-CoA C-acyltransferase(decarboxylating, oxoacyl- and enoyl-reducing and thioester-hydrolysing) | H(+) + trans-Dodec-2-enoyl-[acp] + NADPH <-> NADP(+) + a dodecanoyl-[acp] | intracellular | 1.3.1.10, 2.3.1.85 | SLUG_18520 | -
Decanoyl-[acyl-carrier protein]:malonyl-CoA C-acyltransferase(decarboxylating, oxoacyl- and enoyl-reducing and thioester-hydrolysing) | H(+) + trans-Dec-2-enoyl-[acp] + NADPH <-> decanoyl-[acyl-carrier protein] + NADP(+) | intracellular | 1.3.1.10, 2.3.1.85 | SLUG_18520 | -
Decanoyl-[acyl-carrier protein]:malonyl-[acyl-carrier-protein] C-acyltransferase (decarboxylating) | CO(2) + 3-Oxododecanoyl-[acp] + holo-[acyl-carrier protein] <-> decanoyl-[acyl-carrier protein] + carboxyacetyl-[acyl-carrier protein] | intracellular | 2.3.1.179, 2.3.1.180, 2.3.1.41, 2.3.1.85, 2.3.1.86 | SLUG_18750 | -
Decanoyl-[acyl-carrier protein]:malonyl-CoA C-acyltransferase(decarboxylating, oxoacyl- and enoyl-reducing) | H(+) + NADH(2-) + trans-Dec-2-enoyl-[acp] <-> decanoyl-[acyl-carrier protein] + NAD(+) | intracellular | 1.3.1.9, 2.3.1.86 | SLUG_18520 | -
Tetradecanoyl-[acyl-carrier protein]:malonyl-CoA C-acyltransferase(decarboxylating, oxoacyl- and enoyl-reducing) | H(+) + NADH(2-) + trans-Tetradec-2-enoyl-[acp] <-> myristoyl-[acyl-carrier protein] + NAD(+) | intracellular | 1.3.1.9, 2.3.1.86 | SLUG_18520 | -
Octanoyl-[acyl-carrier protein]:malonyl-CoA C-acyltransferase(decarboxylating, oxoacyl- and enoyl-reducing) | H(+) + NADH(2-) + trans-Oct-2-enoyl-[acp] <-> NAD(+) + octanoyl-[acyl-carrier protein] | intracellular | 1.3.1.9, 2.3.1.86 | SLUG_18520 | -
Hexanoyl-[acyl-carrier protein]:malonyl-CoA C-acyltransferase(decarboxylating, oxoacyl- and enoyl-reducing) | H(+) + NADH(2-) + trans-Hex-2-enoyl-[acp] <-> Hexanoyl-[acp] + NAD(+) | intracellular | 1.3.1.9, 2.3.1.86 | SLUG_18520 | -
hexanoyl-[acyl-carrier protein]:malonyl-[acyl-carrier-protein] C-acyltransferase (decarboxylating) | CO(2) + 3-Oxooctanoyl-[acp] + holo-[acyl-carrier protein] <-> carboxyacetyl-[acyl-carrier protein] + Hexanoyl-[acp] | intracellular | 2.3.1.179, 2.3.1.180, 2.3.1.41, 2.3.1.85, 2.3.1.86 | SLUG_18750 | -
Hexanoyl-[acyl-carrier protein]:oxoacyl- and enoyl-reducing and thioester-hydrolysing) | H(+) + trans-Hex-2-enoyl-[acp] + NADPH <-> Hexanoyl-[acp] + NADP(+) | intracellular | 1.3.1.10, 2.3.1.85 | SLUG_18520 | -
Octanoyl-[acyl-carrier protein]:malonyl-CoA C-acyltransferase(decarboxylating, oxoacyl- and enoyl-reducing and thioester-hydrolysing) | H(+) + trans-Oct-2-enoyl-[acp] + NADPH <-> NADP(+) + octanoyl-[acyl-carrier protein] | intracellular | 1.3.1.10, 2.3.1.85 | SLUG_18520 | -
Butyryl-[acyl-carrier protein]:malonyl-CoA C-acyltransferase(decarboxylating, oxoacyl- and enoyl-reducing and thioester-hydrolysing) | H(+) + But-2-enoyl-[acyl-carrier protein] + NADPH <-> Butyryl-[acp] + NADP(+) | intracellular | 1.3.1.10 | SLUG_18520 | -
butyryl-[acyl-carrier protein]:malonyl-[acyl-carrier-protein] C-acyltransferase (decarboxylating) | CO(2) + 3-Oxohexanoyl-[acp] + holo-[acyl-carrier protein] <-> carboxyacetyl-[acyl-carrier protein] + Butyryl-[acp] | intracellular | 2.3.1.179, 2.3.1.180, 2.3.1.41, 2.3.1.85, 2.3.1.86 | SLUG_18750 | -
Butyryl-[acyl-carrier protein]:malonyl-CoA C-acyltransferase(decarboxylating, oxoacyl- and enoyl-reducing) | H(+) + NADH(2-) + But-2-enoyl-[acyl-carrier protein] <-> Butyryl-[acp] + NAD(+) | intracellular | 1.3.1.9, 2.3.1.86 | SLUG_18520 | -
Octanoyl-[acyl-carrier protein]:malonyl-[acyl-carrier-protein] C-acyltransferase (decarboxylating) | CO(2) + 3-Oxodecanoyl-[acp] + holo-[acyl-carrier protein] <-> carboxyacetyl-[acyl-carrier protein] + octanoyl-[acyl-carrier protein] | intracellular | 2.3.1.179, 2.3.1.180, 2.3.1.41, 2.3.1.85, 2.3.1.86 | SLUG_18750 | -
Malonyl-CoA:[acyl-carrier-protein] S-malonyltransferase | CoA + carboxyacetyl-[acyl-carrier protein] <-> malonyl-CoA(5-) + holo-[acyl-carrier protein] | intracellular | 2.3.1.0, 2.3.1.39, 2.3.1.85, 2.3.1.86 | SLUG_16730 | -
Acetyl-CoA:carbon-dioxide ligase (ADP-forming) | H(+) + malonyl-CoA(5-) + ADP + phosphate <-> acetyl-CoA(4-) + ATP + bicarbonate | intracellular | 6.4.1.2 | SLUG_12270 or SLUG_12280 or SLUG_13090 or SLUG_13100 or SLUG_13840 or SLUG_13850 | -

Genes: SLUG_18520, SLUG_09670, SLUG_18750, SLUG_02150, SLUG_02180, SLUG_03460, SLUG_16160, SLUG_16720, SLUG_18760, SLUG_16730, SLUG_12270, SLUG_12280, SLUG_13090, SLUG_13100, SLUG_13840, SLUG_13850

Subsystem: Fatty acid biosynthesis